One subsystem of SRR9275445.asm1 (Gibbons-Lab/2021_microbiome_course_data), a genome-scale metabolic model of an organism or community that the file does not name: 4 reactions and 3 genes.
The model file names no subsystems; reactions are grouped by the subsystem or pathway that their identifiers have in BiGG, VMH, KEGG or MetaCyc, so a group may be only a fragment of its pathway.

1. Dehydroglycine Hydratase
   Dehydroglycine + H2O + H+ → Glyoxylate + Ammonium  (cytosol)
   Genes: none (spontaneous)

2. Glycolate dehydrogenase (NAD), EC 1.1.1.26, 1.1.1.29, 1.1.1.79
   Glyoxylate + H+ + NADH → Glycolate + NAD+  (cytosol)
   Genes: k141_15_113 or k141_16_2

3. Glycolate dehydrogenase (NADP), EC 1.1.1.79
   Glyoxylate + H+ + NADPH → Glycolate + NADP+  (cytosol)
   Genes: k141_16_2

4. Glycerate kinase, EC 2.7.1.31
   ATP + (R)-Glycerate → 3-Phospho-D-glycerate + ADP + H+  (cytosol)
   Genes: k141_47_126

Genes: k141_47_126, k141_15_113, k141_16_2

Subsystem: Glyoxylate Metabolism